AGORA 1.03 Propionibacterium jensenii DSM 20535: Vitamin B12 metabolism
Organism: Propionibacterium jensenii DSM 20535
30 reactions and 21 genes.

reaction | equation | compartment | EC | gene rule | PMID
Cobinamide adenyltransferase | ATP + Cobinamide + proton <=> Adenosyl cobinamide + triphosphate(5-) | cytosol | 2.5.1.17 | g.207245.CDS.399 or g.207245.CDS.306 | -
Adenosyl cobinamide kinase | Adenosyl cobinamide + ATP => Adenosyl cobinamide phosphate + ADP + proton | cytosol | 2.7.1.156 | g.207245.CDS.457 or (g.207245.CDS.1524 or g.207245.CDS.1172) | -
Adenosyl cobinamide phosphate guanyltransferase | Adenosyl cobinamide phosphate + GTP + proton => Adenosine-GDP-cobinamide + Diphosphate | cytosol | 2.7.7.62 | g.207245.CDS.457 | -
Adenosylcobalamin 5-phosphate synthase | Adenosine-GDP-cobinamide + N1-(alpha-D-ribosyl)-5,6-dimethylbenzimidazole => Adenosylcobalamin + GMP + proton | cytosol | 2.7.8.26 | g.207245.CDS.886 | -
Adenosyl cobinamide kinase (GTP) | Adenosyl cobinamide + GTP => Adenosyl cobinamide phosphate + GDP + proton | cytosol | - | g.207245.CDS.457 or (g.207245.CDS.1172 or g.207245.CDS.1524) | -
precorrin-2 C20-methyltransferase | S-Adenosyl-L-methionine + cobalt-precorrin 2 => S-Adenosyl-L-homocysteine + cobalt-precorrin 3 + proton | cytosol | 2.1.1.151 | g.207245.CDS.1028 | -
S adenosyl L methionine precorrin 1 C methyltransferase | S-Adenosyl-L-methionine + Precorrin 1 <=> S-Adenosyl-L-homocysteine + dihydrosirohydrochlorin | cytosol | - | g.207245.CDS.2411 or g.207245.CDS.844 or g.207245.CDS.952 | -
S adenosyl L methionine uroporphyrinogen III C methyltransferase | S-Adenosyl-L-methionine + Uroporphyrinogen III <=> S-Adenosyl-L-homocysteine + proton + Precorrin 1 | cytosol | - | g.207245.CDS.2411 or g.207245.CDS.952 or g.207245.CDS.844 | -
precorrin-2 C20-methyltransferase | S-Adenosyl-L-methionine + dihydrosirohydrochlorin => S-Adenosyl-L-homocysteine + proton + Precorrin 3 A | cytosol | 2.1.1.130 | g.207245.CDS.1028 | -
sirohydrochlorin dehydrogenase (NAD) | dihydrosirohydrochlorin + Nicotinamide adenine dinucleotide => proton + Nicotinamide adenine dinucleotide - reduced + sirohydrochlorin | cytosol | 1.3.1.76 | unknown gene | -
sirohydrochlorin ferrochelatase | Fe2+ + sirohydrochlorin => 3 proton + Siroheme | cytosol | 4.99.1.4 | g.207245.CDS.1818 or g.207245.CDS.2411 | -
precorrin-3B C17-methyltransferase | S-Adenosyl-L-methionine + cobalt-precorrin 3 => S-Adenosyl-L-homocysteine + cobalt-precorrin 4 | cytosol | 2.1.1.131 | g.207245.CDS.2218 | -
precorrin-4 C11-methyltransferase | S-Adenosyl-L-methionine + cobalt-precorrin 4 => S-Adenosyl-L-homocysteine + cobalt-precorrin 5 + proton | cytosol | 2.1.1.133 | g.207245.CDS.1150 | -
Precorrin-5 C1-methyltransferase, step 1 | cobalt-precorrin 5 + Water => acetaldehyde + Cobalt-precorrin-5b + proton | cytosol | - | g.207245.CDS.2218 | -
precorrin-6A reductase | cobalt-precorrin 6 + proton + Nicotinamide adenine dinucleotide phosphate - reduced => cobalt-dihydro-precorrin 6 + Nicotinamide adenine dinucleotide phosphate | cytosol | 1.3.1.54 | g.207245.CDS.581 | -
precorrin-6Y C5,15-methyltransferase (decarboxylating) | 2 S-Adenosyl-L-methionine + cobalt-dihydro-precorrin 6 => 2 S-Adenosyl-L-homocysteine + carbon dioxide + cobalt-precorrin 8 + proton | cytosol | 2.1.1.132 | g.207245.CDS.623 | -
precorrin-8X methylmutase | cobalt-precorrin 8 <=> Cobyrinate | cytosol | 5.4.99.60 | g.207245.CDS.881 or g.207245.CDS.1866 | -
Cob(II)yrinate a,c-diamide synthase (glutamine-hydrolysing) | 2 ATP + Cobyrinate + 2 L-glutamine + Water => 2 ADP + Cob(II)yrinate a,c diamide + 2 L-glutamate(1-) + proton + Diphosphate | cytosol | - | g.207245.CDS.424 | -
cob(I)yrinic acid a,c-diamide adenosyltransferase | ATP + Cob(I)yrinate a,c diamide + proton => Adenosyl cobyrinate diamide + triphosphate(5-) | cytosol | 2.5.1.17 | g.207245.CDS.399 or g.207245.CDS.306 | -
adenosylcobyric acid synthase (glutamine-hydrolysing) | Adenosyl cobyrinate diamide + 4 ATP + 4 L-glutamine + 4 Water => adenosyl-cobyric acid + 4 ADP + 4 L-glutamate(1-) + 4 proton + 4 hydrogenphosphate | cytosol | 6.3.5.10 | g.207245.CDS.1080 | -
adenosylcobinamide-phosphate synthase | adenosyl-cobyric acid + 1-Aminopropan-2-ol + ATP => Adenosyl cobinamide + ADP + proton + hydrogenphosphate | cytosol | 6.3.1.10 | g.207245.CDS.1220 | -
adenosylcobinamide-phosphate synthase | adenosyl-cobyric acid + D-1-Aminopropan-2-ol O-phosphate + ATP => Adenosyl cobinamide phosphate + ADP + proton + hydrogenphosphate | cytosol | 6.3.1.10 | g.207245.CDS.1220 | -
precorrin-3B C17-methyltransferase | S-Adenosyl-L-methionine + Precorrin 3B => S-Adenosyl-L-homocysteine + 3 proton + Precorrin 4 | cytosol | 2.1.1.131 | g.207245.CDS.2218 | -
precorrin-4 C11-methyltransferase | S-Adenosyl-L-methionine + Precorrin 4 => S-Adenosyl-L-homocysteine + proton + Precorrin 5 | cytosol | 2.1.1.133 | g.207245.CDS.1150 | -
Precorrin 5 <=> Precorrin 6X | S-Adenosyl-L-methionine + Water + Precorrin 5 => acetate + S-Adenosyl-L-homocysteine + proton + Precorrin 6A | cytosol | 2.1.1.152 | g.207245.CDS.1030 | -
precorrin-6A reductase | proton + Nicotinamide adenine dinucleotide phosphate - reduced + Precorrin 6A => Nicotinamide adenine dinucleotide phosphate + Precorrin 6B | cytosol | 1.3.1.54 | g.207245.CDS.581 | -
precorrin-6Y C5,15-methyltransferase (decarboxylating) | 2 S-Adenosyl-L-methionine + Precorrin 6B => 2 S-Adenosyl-L-homocysteine + carbon dioxide + 2 proton + Precorrin 8 | cytosol | 2.1.1.132 | g.207245.CDS.623 | -
precorrin-8X methylmutase | proton + Precorrin 8 => Hydrogenobyrinate | cytosol | 5.4.99.61 | g.207245.CDS.881 or g.207245.CDS.1866 | -
Hydrogenobyrinate  <=> Hydrogenobyrinate a,c diamide | 2 ATP + 2 L-glutamine + Water + Hydrogenobyrinate => 2 ADP + 2 L-glutamate(1-) + proton + Hydrogenobyrinate a,c diamide + Diphosphate | cytosol | - | g.207245.CDS.424 | -
alpha-ribazole 5-phosphate phosphatase | N1-(5-Phospho-alpha-D-ribosyl)-5,6-dimethylbenzimidazole + Water => hydrogenphosphate + N1-(alpha-D-ribosyl)-5,6-dimethylbenzimidazole | cytosol | 3.1.3.73 | unknown gene | -